One subsystem of iCHO2441 (HamedRst/GEM-engine), a genome-scale metabolic model of an organism or community that the file does not name: 67 reactions and 72 genes.
The model file names no subsystems; reactions are grouped by the subsystem or pathway that their identifiers have in BiGG, VMH, KEGG or MetaCyc, so a group may be only a fragment of its pathway.

1. inositol-1,3,4,6-tetrakisphosphate 5-kinase, nucleus
   ATP(4-) + myo-inositol 1,3,4,6-tetrakisphosphate(8-) → proton + ADP(3-) + myo-inositol 1,3,4,5,6-pentakisphosphate(10-)  (nucleus)
   Genes: 100772629

2. inositol-3,4,5,6-tetrakisphosphate 1-kinase
   ATP(4-) + 1D-myo-inositol 3,4,5,6-tetrakisphosphate(8-) → proton + ADP(3-) + myo-inositol 1,3,4,5,6-pentakisphosphate(10-)  (cytosol)
   Genes: 100768438

3. inositol-1,3,4,5,6-pentakisphosphate 2-kinase
   ATP(4-) + myo-inositol 1,3,4,5,6-pentakisphosphate(10-) → proton + ADP(3-) + myo-inositol hexakisphosphate(12-)  (cytosol)
   Genes: 100755765

4. inositol-1,2,3,4,5,6-hexaphosphate 2-phosphatase
   H2O + myo-inositol hexakisphosphate(12-) → hydrogenphosphate + myo-inositol 1,3,4,5,6-pentakisphosphate(10-)  (cytosol)
   Genes: 100766430

5. 1D-myo-inositol-3-phosphate lyase (isomerizing), EC 5.5.1.4
   D-Glucose 6-phosphate ⇌ 1D-myo-inositol 3-phosphate(2-)  (cytosol)
   Genes: 100767831

6. myo-inositol 3-phosphatase, EC 3.1.3.25
   H2O + 1D-myo-inositol 3-phosphate(2-) → hydrogenphosphate + myo-inositol  (cytosol)
   Genes: 100763112 or 100760520

7. 5-diphosphoinositol-1,2,3,4,6-pentakisphosphate diphosphohydrolase, EC 3.6.1.52
   H2O + 5-diphospho-1D-myo-inositol pentakisphosphate(13-) → proton + hydrogenphosphate + myo-inositol hexakisphosphate(12-)  (cytosol)
   Genes: 100758392 or 100753131 or 103158569

8. diphosphoinositol-1,3,4,6-tetrakisphosphate diphosphohydrolase
   H2O + Diphosphoinositol tetrakisphosphate → proton + hydrogenphosphate + myo-inositol 1,3,4,5,6-pentakisphosphate(10-)  (cytosol)
   Genes: 100758392 or 100753131 or 103158569

9. diphosphoinositol-1,3,4,6-tetrakisphosphate diphosphohydrolase, nucleus
   H2O + Diphosphoinositol tetrakisphosphate → proton + myo-inositol 1,3,4,5,6-pentakisphosphate(10-) + hydrogenphosphate  (nucleus)
   Genes: 100758392 or 103158569

10. inositol-1,3,4,5-triphosphate 6-kinase, nucleus
   ATP(4-) + 1D-myo-inositol 1,3,4,5-tetrakisphosphate(8-) → proton + ADP(3-) + myo-inositol 1,3,4,5,6-pentakisphosphate(10-)  (nucleus)
   Genes: 100772629

11. inositol-1,3,4,5-trisphosphate 5-phosphatase
   H2O + 1D-myo-inositol 1,3,4,5-tetrakisphosphate(8-) → hydrogenphosphate + 1D-myo-inositol 1,3,4-trisphosphate(6-)  (cytosol)
   Genes: 100751850 or 100757174 or 100760037 or 100761777 or 100764735

12. inositol-1,3,4-trisphosphate 4-phosphatase, EC 3.1.3.66
   H2O + 1D-myo-inositol 1,3,4-trisphosphate(6-) → hydrogenphosphate + 1D-myo-Inositol 1,3-bisphosphate  (cytosol)
   Genes: 100767245 or 100771589

13. inositol-1,3-bisphosphate 3-phosphatase, EC 3.1.3.64
   H2O + 1D-myo-Inositol 1,3-bisphosphate → hydrogenphosphate + 1D-myo-inositol 1-phosphate(2-)  (cytosol)
   Genes: 100751422

14. inositol-1,3,4-trisphosphate 6-kinase, EC 2.7.1.159
   ATP(4-) + 1D-myo-inositol 1,3,4-trisphosphate(6-) → proton + ADP(3-) + myo-inositol 1,3,4,6-tetrakisphosphate(8-)  (cytosol)
   Genes: 100768438

15. inositol-1,3,4-trisphosphate 1-phosphatase, EC 3.1.3.57
   H2O + 1D-myo-inositol 1,3,4-trisphosphate(6-) → hydrogenphosphate + 1D-myo-Inositol 3,4-bisphosphate  (cytosol)
   Genes: 100755639 or 107977052

16. inositol-3,4-bisphosphate 4-phosphatase, EC 3.1.3.66
   H2O + 1D-myo-Inositol 3,4-bisphosphate → hydrogenphosphate + 1D-myo-inositol 3-phosphate(2-)  (cytosol)
   Genes: 100767245 or 100771589

17. inositol-1,4,5,6- tetrakisphosphate 3-kinase, nucleus
   ATP(4-) + 1D-myo-inositol 1,4,5,6-tetrakisphosphate(8-) → proton + ADP(3-) + myo-inositol 1,3,4,5,6-pentakisphosphate(10-)  (nucleus)
   Genes: 100772629

18. inositol-1,4,5-triphosphate 6-kinase, nucleus
   ATP(4-) + 1D-myo-inositol 1,4,5-trisphosphate(6-) → proton + ADP(3-) + 1D-myo-inositol 1,4,5,6-tetrakisphosphate(8-)  (nucleus)
   Genes: 100772629

19. inositol-1,4,5-trisphosphate 3-kinase
   ATP(4-) + 1D-myo-inositol 1,4,5-trisphosphate(6-) → proton + ADP(3-) + 1D-myo-inositol 1,3,4,5-tetrakisphosphate(8-)  (cytosol)
   Genes: 100770355 or 100774983 or 100772914

20. inositol-1,4,5-trisphosphate 3-kinase, nucleus
   ATP(4-) + 1D-myo-inositol 1,4,5-trisphosphate(6-) → proton + ADP(3-) + 1D-myo-inositol 1,3,4,5-tetrakisphosphate(8-)  (nucleus)
   Genes: 100772629

21. inositol-1,4,5-trisphosphate 5-phosphatase
   H2O + 1D-myo-inositol 1,4,5-trisphosphate(6-) → hydrogenphosphate + (1R,2R,3R,4R,5R,6S)-2,3,5,6-tetrahydroxy-4-(phosphonatooxy)cyclohexyl phosphate  (cytosol)
   Genes: 100751850 or 100757174 or 100760037 or 100761777

22. inositol-1,4-bisphosphate 4-phosphatase
   H2O + (1R,2R,3R,4R,5R,6S)-2,3,5,6-tetrahydroxy-4-(phosphonatooxy)cyclohexyl phosphate → hydrogenphosphate + 1D-myo-inositol 1-phosphate(2-)  (cytosol)

23. inositol-1,4-bisphosphate 1-phosphatase, EC 3.1.3.57
   H2O + (1R,2R,3R,4R,5R,6S)-2,3,5,6-tetrahydroxy-4-(phosphonatooxy)cyclohexyl phosphate → hydrogenphosphate + 1D-myo-inositol 4-phosphate(2-)  (cytosol)
   Genes: 100755639

24. phosphatidylinositol-4-phosphate 3-kinase
   ATP(4-) + 1D-myo-inositol 4-phosphate(2-) → proton + ADP(3-) + 1D-myo-Inositol 3,4-bisphosphate  (cytosol)

25. myo-inositol 4-phosphatase, EC 3.1.3.25
   H2O + 1D-myo-inositol 4-phosphate(2-) → hydrogenphosphate + myo-inositol  (cytosol)
   Genes: 100763112 or 100760520

26. inositol hexakisphosphate kinase, nuclear, EC 2.7.4.21
   ATP(4-) + myo-inositol hexakisphosphate(12-) → ADP(3-) + 5-diphospho-1D-myo-inositol pentakisphosphate(13-)  (nucleus)
   Genes: 100759816 or 100772883 or 100760280

27. 5-diphosphoinositol-1,2,3,4,6-pentakisphosphate diphosphohydrolase, nuclear, EC 3.6.1.52
   H2O + 5-diphospho-1D-myo-inositol pentakisphosphate(13-) → proton + myo-inositol hexakisphosphate(12-) + hydrogenphosphate  (nucleus)
   Genes: 100758392 or 103158569

28. phosphatidylinositol-3,4,5-trisphosphate 3-phosphatase
   H2O + 1-phosphatidyl-1D-myo-inositol 3,4,5-trisphosphate(7-) → hydrogenphosphate + phosphatidylinositol 4,5-bisphosphate  (cytosol)
   Genes: 100764294 or 100753123

29. phosphatidylinositol 4,5-bisphosphate 3-kinase
   ATP(4-) + phosphatidylinositol 4,5-bisphosphate → proton + ADP(3-) + 1-phosphatidyl-1D-myo-inositol 3,4,5-trisphosphate(7-)  (cytosol)
   Genes: (100689251 or 100689252 or 100769225) and (100750761 or 100771181 or 100774067)

30. phosphatidylinositol-3,4,5-trisphosphate 5-phosphatase
   H2O + 1-phosphatidyl-1D-myo-inositol 3,4,5-trisphosphate(7-) → hydrogenphosphate + 1-phosphatidyl-1D-myo-inositol 3,4-bisphosphate(5-)  (cytosol)
   Genes: 100759837 or 100764735 or 100764873 or 100772102

31. phosphatidylinositol-3,4-bisphosphate 3-phosphatase, EC 3.1.3.64, 3.1.3.67
   H2O + 1-phosphatidyl-1D-myo-inositol 3,4-bisphosphate(5-) → hydrogenphosphate + 1-phosphatidyl-1D-myo-inositol 4-phosphate(3-)  (cytosol)
   Genes: 100764294

32. phosphatidylinositol 4-phosphate 3-kinase
   ATP(4-) + 1-phosphatidyl-1D-myo-inositol 4-phosphate(3-) → proton + ADP(3-) + 1-phosphatidyl-1D-myo-inositol 3,4-bisphosphate(5-)  (cytosol)
   Genes: ((100689251 or 100689252 or 100769225) and (100750761 or 100771181 or 100774067)) or (100765862 and (100751224 or 100751518)) or 100754324 or 100756350 or 100767102

33. phosphatidylinositol-3,4-bisphosphate 4-phosphatase, EC 3.1.3.66
   H2O + 1-phosphatidyl-1D-myo-inositol 3,4-bisphosphate(5-) → hydrogenphosphate + 1-phosphatidyl-1D-myo-inositol 3-phosphate(3-)  (cytosol)
   Genes: 100767245 or 100771589

34. phosphatidylinositol 3-phosphate 4-kinase
   ATP(4-) + 1-phosphatidyl-1D-myo-inositol 3-phosphate(3-) → proton + ADP(3-) + 1-phosphatidyl-1D-myo-inositol 3,4-bisphosphate(5-)  (cytosol)
   Genes: 100750926 or 100753298 or 100772168 or 100765223 or 100755254

35. phosphatidylinositol 3,4-bisphosphate 5-kinase
   ATP(4-) + 1-phosphatidyl-1D-myo-inositol 3,4-bisphosphate(5-) → proton + ADP(3-) + 1-phosphatidyl-1D-myo-inositol 3,4,5-trisphosphate(7-)  (cytosol)
   Genes: 100750926 or 100753298 or 100772168

36. phosphatidylinositol 3-phosphate 5-kinase
   ATP(4-) + 1-phosphatidyl-1D-myo-inositol 3-phosphate(3-) → proton + ADP(3-) + 1-phosphatidyl-1D-myo-inositol 3,5-bisphosphate(5-)  (cytosol)
   Genes: 100750926 or 100772168 or 100753298 or 100758487

37. phosphatidylinositol-3,5-bisphosphate 3-phosphatase
   H2O + 1-phosphatidyl-1D-myo-inositol 3,5-bisphosphate(5-) → hydrogenphosphate + 1-phosphatidyl-1D-myo-inositol 5-phosphate(3-)  (cytosol)
   Genes: 100750781

38. phosphatidylinositol-5-phosphate 3-kinase
   ATP(4-) + 1-phosphatidyl-1D-myo-inositol 5-phosphate(3-) → proton + ADP(3-) + 1-phosphatidyl-1D-myo-inositol 3,5-bisphosphate(5-)  (cytosol)

39. phosphatidylinositol-5-phosphate 4-kinase
   ATP(4-) + 1-phosphatidyl-1D-myo-inositol 5-phosphate(3-) → proton + ADP(3-) + phosphatidylinositol 4,5-bisphosphate  (cytosol)
   Genes: 100764086 or 100755254 or 100765223

40. phosphatidylinositol-4,5-bisphosphate 4-phosphatase
   H2O + phosphatidylinositol 4,5-bisphosphate → hydrogenphosphate + 1-phosphatidyl-1D-myo-inositol 5-phosphate(3-)  (cytosol)
   Genes: 100757444 or 100767770

41. phosphatidylinositol-4,5-bisphosphate 5-phosphatase
   H2O + phosphatidylinositol 4,5-bisphosphate → hydrogenphosphate + 1-phosphatidyl-1D-myo-inositol 4-phosphate(3-)  (cytosol)
   Genes: 100751850 or 100757174 or 100759837 or 100761777 or 100764873 or 100774472 or 100774848

42. phosphatidylinositol 4-phosphate phospholipase C
   H2O + 1-phosphatidyl-1D-myo-inositol 4-phosphate(3-) → proton + diglyceride + (1R,2R,3R,4R,5R,6S)-2,3,5,6-tetrahydroxy-4-(phosphonatooxy)cyclohexyl phosphate  (cytosol)
   Genes: 100754031 or 100759620 or 100763459 or 100751509 or 100754217 or 100752475 or 100770957 or 100751979 or 100760134 or 100769697 or 100772560 or 100760731 or 100769053 or 100760460 or 100751872

43. phosphatidylinositol-4-phosphate 4-phosphatase
   H2O + 1-phosphatidyl-1D-myo-inositol 4-phosphate(3-) → hydrogenphosphate + 1-phosphatidyl-1D-myo-inositol(1-)  (cytosol)

44. phosphatidylinositol 3-kinase
   ATP(4-) + 1-phosphatidyl-1D-myo-inositol(1-) → proton + ADP(3-) + 1-phosphatidyl-1D-myo-inositol 3-phosphate(3-)  (cytosol)
   Genes: ((100689251 or 100689252 or 100769225) and (100750761 or 100771181 or 100774067)) or (100765862 and (100751224 or 100751518)) or (100765741 and 100769548) or 100754324 or 100756350 or 100767102

45. phosphatidylinositol-3-phosphate 3-phosphatase
   H2O + 1-phosphatidyl-1D-myo-inositol 3-phosphate(3-) → hydrogenphosphate + 1-phosphatidyl-1D-myo-inositol(1-)  (cytosol)
   Genes: 100750781

46. phosphatidylinositol 5-kinase
   ATP(4-) + 1-phosphatidyl-1D-myo-inositol(1-) → proton + ADP(3-) + 1-phosphatidyl-1D-myo-inositol 5-phosphate(3-)  (cytosol)
   Genes: 100750926 or 100772168 or 100753298

47. phosphatidylinositol phospholipase C
   H2O + 1-phosphatidyl-1D-myo-inositol(1-) → proton + diglyceride + 1D-myo-inositol 1-phosphate(2-)  (cytosol)
   Genes: 100754031 or 100759620 or 100763459 or 100751509 or 100754217 or 100752475 or 100770957 or 100751979 or 100760134 or 100769697 or 100772560 or 100751872 or 100760731 or 100769053 or 100760460

48. phosphatidylinositol 4,5-bisphosphate phospholipase C
   H2O + phosphatidylinositol 4,5-bisphosphate → proton + diglyceride + 1D-myo-inositol 1,4,5-trisphosphate(6-)  (cytosol)
   Genes: 100754031 or 100759620 or 100763459 or 100760460 or 100754217 or 100752475 or 100770957 or 100751979 or 100760134 or 100769697 or 100772560 or 100751872 or 100760731 or 100769053 or 100751509

49. phosphatidylinositol-3,4,5-trisphosphate 3-phosphatase, nuclear
   H2O + 1-phosphatidyl-1D-myo-inositol 3,4,5-trisphosphate(7-) → phosphatidylinositol 4,5-bisphosphate + hydrogenphosphate  (nucleus)
   Genes: 100764294

50. phosphatidylinositol 4,5-bisphosphate 3-kinase, nuclear
   ATP(4-) + phosphatidylinositol 4,5-bisphosphate → proton + ADP(3-) + 1-phosphatidyl-1D-myo-inositol 3,4,5-trisphosphate(7-)  (nucleus)

51. phosphatidylinositol-3,4,5-trisphosphate 5-phosphatase, nuclear
   H2O + 1-phosphatidyl-1D-myo-inositol 3,4,5-trisphosphate(7-) → hydrogenphosphate + 1-phosphatidyl-1D-myo-inositol 3,4-bisphosphate(5-)  (nucleus)

52. phosphatidylinositol-3,4-bisphosphate 3-phosphatase, nuclear
   H2O + 1-phosphatidyl-1D-myo-inositol 3,4-bisphosphate(5-) → 1-phosphatidyl-1D-myo-inositol 4-phosphate(3-) + hydrogenphosphate  (nucleus)
   Genes: 100764294

53. phosphatidylinositol 4-phosphate 3-kinase, nuclear
   ATP(4-) + 1-phosphatidyl-1D-myo-inositol 4-phosphate(3-) → proton + ADP(3-) + 1-phosphatidyl-1D-myo-inositol 3,4-bisphosphate(5-)  (nucleus)

54. phosphatidylinositol-3,4-bisphosphate 4-phosphatase, nuclear
   H2O + 1-phosphatidyl-1D-myo-inositol 3,4-bisphosphate(5-) → hydrogenphosphate + 1-phosphatidyl-1D-myo-inositol 3-phosphate(3-)  (nucleus)

55. phosphatidylinositol-3-phosphate 3-phosphatase, nuclear
   H2O + 1-phosphatidyl-1D-myo-inositol 3-phosphate(3-) → 1-phosphatidyl-1D-myo-inositol(1-) + hydrogenphosphate  (nucleus)
   Genes: 100764294

56. phosphatidylinositol 3-kinase, nuclear
   ATP(4-) + 1-phosphatidyl-1D-myo-inositol(1-) → proton + ADP(3-) + 1-phosphatidyl-1D-myo-inositol 3-phosphate(3-)  (nucleus)

57. phosphatidylinositol 3-phosphate 4-kinase, nuclear
   ATP(4-) + 1-phosphatidyl-1D-myo-inositol 3-phosphate(3-) → proton + ADP(3-) + 1-phosphatidyl-1D-myo-inositol 3,4-bisphosphate(5-)  (nucleus)

58. phosphatidylinositol 3,4-bisphosphate 5-kinase, nuclear
   ATP(4-) + 1-phosphatidyl-1D-myo-inositol 3,4-bisphosphate(5-) → proton + ADP(3-) + 1-phosphatidyl-1D-myo-inositol 3,4,5-trisphosphate(7-)  (nucleus)

59. phosphatidylinositol 4-kinase, nuclear
   ATP(4-) + 1-phosphatidyl-1D-myo-inositol(1-) → proton + ADP(3-) + 1-phosphatidyl-1D-myo-inositol 4-phosphate(3-)  (nucleus)

60. phosphatidylinositol-4-phosphate 4-phosphatase, nuclear
   H2O + 1-phosphatidyl-1D-myo-inositol 4-phosphate(3-) → 1-phosphatidyl-1D-myo-inositol(1-) + hydrogenphosphate  (nucleus)

61. phosphatidylinositol 5-kinase, nuclear
   ATP(4-) + 1-phosphatidyl-1D-myo-inositol(1-) → proton + ADP(3-) + 1-phosphatidyl-1D-myo-inositol 5-phosphate(3-)  (nucleus)

62. phosphatidylinositol-5-phosphate 4-kinase, nuclear
   ATP(4-) + 1-phosphatidyl-1D-myo-inositol 5-phosphate(3-) → proton + ADP(3-) + phosphatidylinositol 4,5-bisphosphate  (nucleus)

63. phosphatidylinositol-4,5-bisphosphate 5-phosphatase, nuclear
   H2O + phosphatidylinositol 4,5-bisphosphate → 1-phosphatidyl-1D-myo-inositol 4-phosphate(3-) + hydrogenphosphate  (nucleus)

64. phosphatidylinositol 4-phosphate 5-kinase, nuclear
   ATP(4-) + 1-phosphatidyl-1D-myo-inositol 4-phosphate(3-) → proton + ADP(3-) + phosphatidylinositol 4,5-bisphosphate  (nucleus)

65. phosphatidylinositol 4,5-bisphosphate phospholipase C, nucleus
   H2O + phosphatidylinositol 4,5-bisphosphate → proton + diglyceride + 1D-myo-inositol 1,4,5-trisphosphate(6-)  (nucleus)
   Genes: 100751979

66. phosphatidylinositol 4-phosphate phospholipase C, nucleus
   H2O + 1-phosphatidyl-1D-myo-inositol 4-phosphate(3-) → proton + diglyceride + (1R,2R,3R,4R,5R,6S)-2,3,5,6-tetrahydroxy-4-(phosphonatooxy)cyclohexyl phosphate  (nucleus)
   Genes: 100751979

67. phosphatidylinositol phospholipase C, nucleus
   H2O + 1-phosphatidyl-1D-myo-inositol(1-) → proton + diglyceride + 1D-myo-inositol 1-phosphate(2-)  (nucleus)
   Genes: 100751979

Subsystem: Inositol phosphate metabolism